Genome-scale model of Yarrowia lipolytica W29 (yhong075-sketch/iyali26_gem): Folate biosynthesis
Organism: Yarrowia lipolytica
13 reactions and 9 genes.

1. 4-amino-4-deoxychorismate synthase, EC 2.6.1.85, 6.3.5.8
   chorismate + L-glutamine -> L-glutamate + 4-amino-4-deoxychorismate  (cytoplasm)
   Genes: COBRAProtein49 [YALI1A05459g]

2. 4-aminobenzoate synthase, EC 4.1.3.38
   4-amino-4-deoxychorismate -> pyruvate + 4-aminobenzoate  (cytoplasm)
   Genes: YALI1_D20061g [YALI1D20061g]

3. dihydrofolate synthase, EC 6.3.2.17, 6.3.2.12
   L-glutamate + ATP + 7,8-dihydropteroate -> H+_p+1 + phosphate + ADP + dihydrofolic acid  (cytoplasm)
   Genes: COBRAProtein277 [YALI1A09911g] or COBRAProtein278 [YALI1E29179g]

4. dihydrofolate reductase, EC 1.5.1.3
   3 H+_p+1 + NADPH + dihydrofolic acid -> NADP(+)_C21H28N7O17P3 + THF  (cytoplasm)
   Genes: YALI1_C17947g [YALI1C17947g]

5. tetrahydrofolate:L-glutamate gamma-ligase (ADP-forming), EC 6.3.2.17
   L-glutamate + ATP + THF <-> phosphate + ADP + 5,6,7,8-tetrahydrofolyl-L-glutamic acid  (cytoplasm)
   Genes: COBRAProtein277 [YALI1A09911g] or COBRAProtein278 [YALI1E29179g]

6. dihydroneopterin aldolase, EC 4.1.2.25
   7,8-dihydroneopterin -> 2-amino-6-(hydroxymethyl)-7,8-dihydropteridin-4-ol + glycolaldehyde  (mitochondria)
   Genes: YALI1_A03069g [YALI1A03069g]

7. 2-amino-4-hydroxy-6-hydroxymethyldihydropteridine diphosphokinase, EC 2.7.6.3
   2-amino-6-(hydroxymethyl)-7,8-dihydropteridin-4-ol + ATP -> (2-amino-4-hydroxy-7,8-dihydropteridin-6-yl)methyl trihydrogen diphosphate + AMP  (mitochondria)
   Genes: YALI1_A03069g [YALI1A03069g]

8. dihydropteroate synthase, EC 2.5.1.15, 2.5.1.-
   (2-amino-4-hydroxy-7,8-dihydropteridin-6-yl)methyl trihydrogen diphosphate + 4-aminobenzoate -> diphosphate + 7,8-dihydropteroate + H+_p+1  (mitochondria)
   Genes: YALI1_A03069g [YALI1A03069g]

9. dihydrofolate reductase, EC 1.5.1.3
   3 H+_p+1 + NADPH + dihydrofolic acid -> THF + NADP(+)_C21H28N7O17P3  (mitochondria)
   Genes: YALI1_C17947g [YALI1C17947g]

10. dihydropteroate synthase, EC 2.5.1.15, 2.5.1.-
   2-amino-6-(hydroxymethyl)-7,8-dihydropteridin-4-ol + 4-aminobenzoate -> H2O + 7,8-dihydropteroate + H+_p+1  (mitochondria)
   Genes: YALI1_A03069g [YALI1A03069g]

11. dihydroneopterin monophosphate dephosphorylase, EC 3.6.1.-, 3.6.-.-
   H2O + 7,8-dihydroneopterin 3'-phosphate -> phosphate + 7,8-dihydroneopterin  (cytoplasm)
   Genes: COBRAProtein279 [YALI1E39676g]

12. GTP cyclohydrolase I, EC 3.5.4.16
   H2O + GTP -> formate + 7,8-dihydroneopterin 3'-triphosphate  (cytoplasm)
   Genes: YALI1_A10254g [YALI1A10254g]

13. alkaline phosphatase (dihydroneopterin), EC 3.1.3.1
   3 H2O + 7,8-dihydroneopterin 3'-triphosphate -> 3 phosphate + 7,8-dihydroneopterin  (cytoplasm)
   Genes: YALI1_F22321g [YALI1F22321g]